Leaf187 (apachecolab/GEM-Generation-Pipeline): Glycine, serine, alanine and threonine metabolism
Organism: an organism or community that the file does not name
12 reactions and 9 genes.

- L-Aspartate 4-semialdehyde + NADP+ + Phosphate <=> 4-Phospho-L-aspartate + H+ + NADPH in the cytosol. Aspartate-semialdehyde dehydrogenase (EC 1.2.1.11), encoded by WP_055966597.1.
- L-Aspartate + ATP <=> 4-Phospho-L-aspartate + ADP in the cytosol. Aspartate kinase (EC 2.7.2.4), encoded by WP_023467116.1.
- Choline sulfate + H_2O => Choline + H+ + Sulfate in the cytosol. CHOLINE-SULFATASE-RXN (EC 3.1.6.6), no gene assigned.
- Choline + NAD+ => Betaine aldehyde + H+ + NADH in the cytosol. Choline dehydrogenase (EC 1.1.1.1), no gene assigned.
- Betaine aldehyde + H_2O + NAD+ => Glycine betaine + 2 H+ + NADH in the cytosol. Betaine-aldehyde dehydrogenase (EC 1.2.1.8), encoded by WP_055970164.1.
- Betaine aldehyde + H_2O + NADP+ => Glycine betaine + 2 H+ + NADPH in the cytosol. Betaine-aldehyde dehydrogenase (EC 1.2.1.8), encoded by WP_055970164.1.
- H_2O + O_2 + Sarcosine => Formaldehyde + Glycine + Hydrogen peroxide in the cytosol. Sarcosine oxidase (EC 1.5.3.1), encoded by WP_055967300.1 or WP_055967502.1.
- Glycine + H+ + Lipoylprotein S2X => S Aminomethyldihydrolipoylprotein CH6NS2X + CO_2 in the cytosol. Glycine-cleavage complex (EC 1.4.4.2), encoded by WP_055966861.1 or (WP_023469701.1 and WP_055966861.1).
- S Aminomethyldihydrolipoylprotein CH6NS2X + 5,6,7,8-Tetrahydrofolate => Dihydrolipolprotein H2S2X + 5,10-Methylenetetrahydrofolate + Ammonium in the cytosol. Glycine cleavage complex (EC 2.1.2.10), no gene assigned.
- Dihydrolipolprotein H2S2X + NAD+ => H+ + Lipoylprotein S2X + NADH in the cytosol. Glycine-cleavage complex (EC 1.8.1.4), encoded by WP_023469701.1 or (WP_023469701.1 and WP_055966861.1).
- Acetyl-CoA + Glycine <=> L-2-Amino-3-oxobutanoate + CoA in the cytosol. Glycine C-acetyltransferase (EC 2.3.1.29, 2.3.1.37), encoded by WP_055967107.1.
- NAD+ + L-Threonine => L-2-Amino-3-oxobutanoate + H+ + NADH in the cytosol. L-threonine dehydrogenase (EC 1.1.1.103), encoded by WP_023467708.1.

Genes: WP_055966597.1, WP_023467116.1, WP_055970164.1, WP_055966861.1, WP_023469701.1, WP_055967107.1, WP_055967300.1, WP_055967502.1, WP_023467708.1